UMP biosynthesis II in Ectocarpus
Subsystem of fwgem Ectocarpus sp6 SP, a genome-scale metabolic model of Ectocarpus. It holds 5 reactions and 7 genes.

1. Carbon-dioxide:L-glutamine amido-ligase (ADP-forming,
   2 ATP + L-glutamine + hydrogencarbonate + H2O -> L-glutamate + carbamoyl phosphate + 2 ADP + phosphate + 2 H+  (cytosol)
   Genes: (Ecto_sp6_S_contig44_12342_1) or (Ecto_sp6_S_contig41_11991_1) or (Ecto_sp6_S_contig8_17141_1) or (Ecto_sp6_S_contig71_16304_1) or (Ecto_sp6_S_contig71_16303_1 and Ecto_sp6_S_contig71_16304_1)

2. Carbamoyl-phosphate:L-aspartate carbamoyltransferase
   L-aspartate + carbamoyl phosphate <-> H+ + N-carbamoyl-L-aspartate + phosphate  (cytosol)
   Genes: (Ecto_sp6_S_contig71_16304_1) or (Ecto_sp6_S_contig41_11991_1) or (Ecto_sp6_S_contig71_16303_1 and Ecto_sp6_S_contig71_16304_1)

3. (S)-Dihydroorotate amidohydrolase
   (S)-dihydroorotate + H2O <-> H+ + N-carbamoyl-L-aspartate  (cytosol)
   Genes: (Ecto_sp6_S_contig3_8862_1) or (Ecto_sp6_S_contig71_16304_1) or (Ecto_sp6_S_contig71_16303_1 and Ecto_sp6_S_contig71_16304_1) or (Ecto_sp6_S_contig41_11991_1)

4. Orotidine-5'-phosphate:pyrophosphate phosphoribosyltransferase
   orotidine 5'-phosphate + diphosphate <-> 5-phospho-α-D-ribose 1-diphosphate + orotate  (cytosol)
   Genes: Ecto_sp6_S_contig67_15636_1

5. Orotidine-5'-phosphate carboxy-lyase
   H+ + orotidine 5'-phosphate -> CO2 + UMP  (cytosol)
   Genes: Ecto_sp6_S_contig67_15636_1

Genes: Ecto_sp6_S_contig71_16304_1, Ecto_sp6_S_contig41_11991_1, Ecto_sp6_S_contig71_16303_1, Ecto_sp6_S_contig44_12342_1, Ecto_sp6_S_contig8_17141_1, Ecto_sp6_S_contig3_8862_1, Ecto_sp6_S_contig67_15636_1